A KEGG organism pathway
Organism: Wolbachia endosymbiont of Corcyra cephalonica (Prokaryotes > Bacteria > Alphaproteobacteria > Wolbachia)
Derived from the reference map by orthology, which does not show that the pathway is active here.

Reactions:
- Glycine => L-Serine. 5,10-Methylenetetrahydrofolate + Glycine + H2O <=> Tetrahydrofolate + L-Serine (R00945, EC 2.1.2.1). Catalysed by glycine hydroxymethyltransferase: LOK48_03485.
- 2-Phospho-D-glycerate <=> Phosphoenolpyruvate. 2-Phospho-D-glycerate <=> Phosphoenolpyruvate + H2O (R00658, EC 4.2.1.11). Catalysed by enolase 1/2/3: eno (LOK48_00955).
- Oxaloacetate => (S)-Malate. (S)-Malate + NAD+ <=> Oxaloacetate + NADH + H+ (R00342, EC 1.1.1.37). Catalysed by malate dehydrogenase: mdh (LOK48_05150).
- (2R)-3-Sulfolactate => 3-Sulfopyruvate. (2R)-3-Sulfolactate + NAD+ <=> 3-Sulfopyruvate + NADH + H+ (R07136, EC 1.1.1.37). Catalysed by malate dehydrogenase: mdh.
- Glycerone phosphate <=> D-Fructose 1,6-bisphosphate. D-Fructose 1,6-bisphosphate <=> Glycerone phosphate + D-Glyceraldehyde 3-phosphate (R01068, EC 4.1.2.13). Catalysed by fructose-bisphosphate aldolase, class I: LOK48_05460.
- D-Fructose 1,6-bisphosphate => D-Fructose 6-phosphate. D-Fructose 1,6-bisphosphate + H2O <=> D-Fructose 6-phosphate + Orthophosphate (R00762, EC 3.1.3.11). Catalysed by fructose-1,6-bisphosphatase II: glpX (LOK48_00285).
- L-Serine => 5,10-Methylenetetrahydromethanopterin. L-Serine + 5,6,7,8-Tetrahydromethanopterin <=> 5,10-Methylenetetrahydromethanopterin + Glycine + H2O (R09099, EC 2.1.2.1). Catalysed by glycine hydroxymethyltransferase: LOK48_03485.
- 2-Phospho-D-glycerate <=> 3-Phospho-D-glycerate (R01518, EC 5.4.2.12). Catalysed by 2,3-bisphosphoglycerate-independent phosphoglycerate mutase: gpmI (LOK48_04835).

Compounds on the reference map, across all species:
CO2; Pyruvate; Acetyl-CoA; Acetate; Oxaloacetate; Glycine; Glyoxylate; Formate; L-Serine; Formaldehyde; Phosphoenolpyruvate; L-Tyrosine; D-Fructose 6-phosphate; Tetrahydrofolate; Glycerone phosphate; D-Glyceraldehyde 3-phosphate; Methanol; 5,10-Methylenetetrahydrofolate; (S)-Malate; Hydroxypyruvate; Glycerone; 3-Phospho-D-glycerate; D-Ribulose 5-phosphate; Methylamine; Acetyl phosphate; D-Xylulose 5-phosphate; CO; D-Glycerate; 2-Oxoadipate; D-Fructose 1,6-bisphosphate; Tyramine; Dimethylamine; Trimethylamine; Sulfoacetaldehyde; 2-Phospho-D-glycerate; Methanofuran; Coenzyme F420; Formylmethanofuran; O-Phospho-L-serine; S-Formylglutathione; N-Methyl-L-glutamate; Reduced coenzyme F420; Trimethylamine N-oxide; 5,6,7,8-Tetrahydromethanopterin; 5-Formyl-5,6,7,8-tetrahydromethanopterin; Methane; 3-Phosphonooxypyruvate; Coenzyme M; 2-(Methylthio)ethanesulfonate; 5,10-Methenyltetrahydromethanopterin; L-Malyl-CoA; 5,10-Methylenetetrahydromethanopterin; 5-Methyl-5,6,7,8-tetrahydromethanopterin; Coenzyme B; 5-Amino-6-(1-D-ribitylamino)uracil; Coenzyme M 7-mercaptoheptanoylthreonine-phosphate heterodisulfide; 3-Sulfopyruvate; D-arabino-Hex-3-ulose 6-phosphate; (2R)-O-Phospho-3-sulfolactate; (2R)-3-Sulfolactate; S-(Hydroxymethyl)glutathione; (R)-(Homo)2-citrate; 2-Oxopimelate; 2-Oxosuberate; 7-Oxoheptanoic acid; 7-Mercaptoheptanoic acid; 7-Mercaptoheptanoylthreonine; (-)-threo-Iso(homo)2-citrate; (R)-(Homo)3-citrate; (-)-threo-Iso(homo)3-citrate; 5-Methyl-H4SPT; Tetrahydrosarcinapterin; Coenzyme F420-3; Coenzyme F420-1; Coenzyme F420-0; 7,8-Didemethyl-8-hydroxy-5-deazariboflavin; (2S)-Lactyl-2-diphospho-5'-guanosine; (2S)-2-Phospholactate; cis-(Homo)2-aconitate; cis-(Homo)3-aconitate; gamma-Glutamyltyramine; (5-Formylfuran-3-yl)methyl phosphate; [5-(Aminomethyl)furan-3-yl]methyl phosphate; [5-(Aminomethyl)furan-3-yl]methyl diphosphate; (4-{4-[2-(gamma-L-Glutamylamino)ethyl]phenoxymethyl}furan-2-yl)methanamine; 5-Amino-5-(4-hydroxybenzyl)-6-(D-ribitylimino)-5,6-dihydrouracil; Dehydro coenzyme F420-0; Enolpyruvoyl-2-diphospho-5'-guanosine

This pathway is Methane metabolism - Wolbachia endosymbiont of Corcyra cephalonica.
KEGG pathway wee00680
Class: Metabolism > Energy metabolism

Methane is metabolized principally by methanotrophs and methanogens in the global carbon cycle. Methanotrophs consume methane as the only source of carbon, while methanogens produce methane as a metabolic byproduct. Methylotrophs, which are microorganisms that can obtain energy for growth by oxidizing one-carbon compounds, such as methanol and methane, are situated between methanotrophs and methanogens. Methanogens can obtain energy for growth by converting a limited number of substrates to methane under anaerobic conditions. Three types of methanogenic pathways are known: CO2 to methane, methanol to methane, and acetate to methane. Methanogens use 2-mercaptoethanesulfonate (CoM; coenzyme M) as the terminal methyl carrier in methanogenesis and have four enzymes for CoM biosynthesis. Coenzyme B-Coenzyme M heterodisulfide reductase (Hdr), requiring for the final reaction steps of methanogenic pathway, is divided into two types: cytoplasmic HdrABC in most methanogens and membrane-bound HdrED in Methanosarcina species. In methanotrophs and methyltrophs methane is oxidized to form formaldehyde, which is at the diverging point for further oxidation to CO2 for energy source and assimilation for biosynthesis. There are three pathways that convert formaldehyde to C2 or C3 compounds: serine pathway, ribulose monophosphate pathway, and xylulose monophosphate pathway. The first two pathways are found in prokaryotes and the third is found in yeast. As a special case of methylotrophs, various amines can be used as carbon sources in trimethylamine metabolism.

Related pathways:
- Glycolysis / Gluconeogenesis; Pentose phosphate pathway; Glycine, serine and threonine metabolism; Lysine biosynthesis; Glyoxylate and dicarboxylate metabolism; Other carbon fixation pathways; Riboflavin metabolism; Folate biosynthesis; Nitrogen metabolism
